9-cis, 11-trans-octadecadienoyl-CoA degradation (isomerase-dependent, yeast) in an organism or community that the file does not name
Subsystem of agita_genomic (mishakula-group/Dechloromonas_agitata_GSM), a genome-scale metabolic model of an organism or community that the file does not name. It holds 29 reactions and 3 genes.

1. 3-cis-Dodecenoyl-CoA delta3-cis-delta2-trans-isomerase, EC 5.3.3.8
   (3Z)-Dodecenoyl-CoA <=> H+-c0 + (2E)-Dodecenoyl-CoA-c0  (cytosol)
   Genes: NZ_KI912532_1_2270378_2272243

2. rxn03796, EC 2.3.1.16
   CoA-c0 + Benzoyl acetyl-CoA <=> H+-c0 + Acetyl-CoA-c0 + Benzoyl-CoA-c0  (cytosol)
   Genes: NZ_KI912532_1_2268105_2269373

3. acetyl-CoA:propanoyl-CoA 2-C-acetyltransferase, EC 2.3.1.16
   Acetyl-CoA-c0 + Propionyl-CoA-c0 <=> CoA-c0 + 2-Methylacetoacetyl-CoA-c0  (cytosol)
   Genes: NZ_KI912532_1_2268105_2269373

4. Succinyl-CoA:acetyl-CoA C-acyltransferase, EC 2.3.1.16
   CoA-c0 + 3-Oxoadipyl-CoA-c0 => Acetyl-CoA-c0 + Succinyl-CoA-c0  (cytosol)
   Genes: NZ_KI912532_1_2268105_2269373

5. butanoyl-CoA:acetyl-CoA C-butanoyltransferase, EC 2.3.1.16
   Acetyl-CoA-c0 + Butyryl-CoA-c0 <=> CoA-c0 + 3-Oxohexanoyl-CoA-c0  (cytosol)
   Genes: NZ_KI912532_1_2268105_2269373

6. Octanoyl-CoA:acetyl-CoA C-acyltransferase, EC 2.3.1.16
   Acetyl-CoA-c0 + Octanoyl-CoA-c0 <=> CoA-c0 + 3-Oxodecanoyl-CoA-c0  (cytosol)
   Genes: NZ_KI912532_1_2268105_2269373

7. myristoyl-CoA:acetylCoA C-myristoyltransferase, EC 2.3.1.16
   Acetyl-CoA-c0 + Myristoyl-CoA-c0 <=> CoA-c0 + 3-Oxopalmitoyl-CoA-c0  (cytosol)
   Genes: NZ_KI912532_1_2268105_2269373

8. Decanoyl-CoA:acetyl-CoA C-acyltransferase, EC 2.3.1.16
   Acetyl-CoA-c0 + Decanoyl-CoA-c0 <=> CoA-c0 + 3-Oxododecanoyl-CoA-c0  (cytosol)
   Genes: NZ_KI912532_1_2268105_2269373

9. Hexanoyl-CoA:acetyl-CoA C-acyltransferase, EC 2.3.1.16
   Acetyl-CoA-c0 + Hexanoyl-CoA <=> CoA-c0 + 3-Oxooctanoyl-CoA-c0  (cytosol)
   Genes: NZ_KI912532_1_2268105_2269373

10. acetyl-CoA C-acyltransferase, putative / 3-ketoacyl-CoA thiolase, putative, EC 2.3.1.16
   CoA-c0 + 3alpha,7alpha-Dihydroxy-5beta-24-oxocholestanoyl-CoA => Propionyl-CoA-c0 + Chenodeoxyglycocholoyl-CoA  (cytosol)
   Genes: NZ_KI912532_1_2268105_2269373

11. Acyl-CoA:acetyl-CoA C-acyltransferase, EC 2.3.1.16
   Acetyl-CoA-c0 + Acyl-CoA-c0 <=> CoA-c0 + 3-Oxoacyl-CoA-c0  (cytosol)
   Genes: NZ_KI912532_1_2268105_2269373

12. Lauroyl-CoA:acetyl-CoA C-acyltransferase, EC 2.3.1.16
   Acetyl-CoA-c0 + Lauroyl-CoA-c0 <=> CoA-c0 + 3-Oxotetradecanoyl-CoA-c0  (cytosol)
   Genes: NZ_KI912532_1_2268105_2269373

13. rxn07681, EC 2.3.1.16
   Acetyl-CoA-c0 + OPC6-CoA <=> CoA-c0 + 3-Oxo-OPC8-CoA  (cytosol)
   Genes: NZ_KI912532_1_2268105_2269373

14. rxn07685, EC 2.3.1.16
   Acetyl-CoA-c0 + OPC4-CoA <=> CoA-c0 + 3-Oxo-OPC6-CoA  (cytosol)
   Genes: NZ_KI912532_1_2268105_2269373

15. rxn07689, EC 2.3.1.16
   Acetyl-CoA-c0 + (+)-7-Isojasmonic acid CoA <=> CoA-c0 + 3-Oxo-OPC4-CoA  (cytosol)
   Genes: NZ_KI912532_1_2268105_2269373

16. rxn07727, EC 2.3.1.16
   Acetyl-CoA-c0 + (4Z,7Z,10Z,13Z,16Z,19Z)-Docosahexaenoyl-CoA <=> CoA-c0 + (6Z,9Z,12Z,15Z,18Z,21Z)-3-Oxotetracosahexa-6,9,12,15,18,21-enoyl-CoA  (cytosol)
   Genes: NZ_KI912532_1_2268105_2269373

17. rxn07743, EC 2.3.1.16
   Acetyl-CoA-c0 + (4Z,7Z,10Z,13Z,16Z)-Docosapentaenoyl-CoA <=> CoA-c0 + (6Z,9Z,12Z,15Z,18Z)-3-Oxotetracosapenta-6,9,12,15,18-enoyl-CoA  (cytosol)
   Genes: NZ_KI912532_1_2268105_2269373

18. 7-methyl-3-oxo-6-octenoyl-CoA:acetyl-CoA C-acyltransferase, EC 2.3.1.16
   CoA-c0 + 7-Methyl-3-oxo-6-octenoyl-CoA <=> Acetyl-CoA-c0 + 5-Methylhex-4-enoyl-CoA  (cytosol)
   Genes: NZ_KI912532_1_2268105_2269373

19. 3-methylcrotonyl-CoA:acetyl-CoA C-acyltransferase, EC 2.3.1.16
   CoA-c0 + 5-Methyl-3-oxo-4-hexenoyl-CoA <=> H+-c0 + Acetyl-CoA-c0 + Dimethylacryloyl-CoA-c0  (cytosol)
   Genes: NZ_KI912532_1_2268105_2269373

20. acyl-CoA oxidase (octadecanoyl-CoA), peroxisomal, EC 1.3.3.6
   H+-c0 + O2-c0 + strcoa-c0 => H2O2-c0 + (2E)-Octadecenoyl-CoA-c0  (cytosol)
   Genes: NZ_KI912532_1_343137_344297

21. 3-ketoacyl-CoA thiolase, EC 2.3.1.16
   CoA-c0 + 3-Oxostearoyl-CoA-c0 => H+-c0 + Acetyl-CoA-c0 + Palmitoyl-CoA-c0  (cytosol)
   Genes: NZ_KI912532_1_2268105_2269373

22. acyl-CoA oxidase (hexadecanoyl-CoA), peroxisomal, EC 1.3.3.6
   O2-c0 + Palmitoyl-CoA-c0 => H2O2-c0 + (2E)-Hexadecenoyl-CoA-c0  (cytosol)
   Genes: NZ_KI912532_1_343137_344297

23. cis,cis-3,6-Dodecadienoyl-CoA delta3-cis-delta2-trans-isomerase, EC 5.3.3.8
   cis,cis-3,6-Dodecadienoyl-CoA <=> trans,cis-Lauro-2,6-dienoyl-CoA  (cytosol)
   Genes: NZ_KI912532_1_2270378_2272243

24. hexadecenoyl-coa cis-trans isomerization, EC 5.3.3.8
   Hexadecenoyl-CoA => H+-c0 + (2E)-Hexadecenoyl-CoA-c0  (cytosol)
   Genes: NZ_KI912532_1_2270378_2272243

25. Octadecenoyl-coa cis-trans isomerization, EC 5.3.3.8
   Octadecenoyl-CoA => (2E)-Octadecenoyl-CoA-c0  (cytosol)
   Genes: NZ_KI912532_1_2270378_2272243

26. tetradecenoyl-coa cis-trans isomerization, EC 5.3.3.8
   Tetradecenoyl-CoA => H+-c0 + (2E)-Tetradecenoyl-CoA-c0  (cytosol)
   Genes: NZ_KI912532_1_2270378_2272243

27. acyl-CoA oxidase, EC 1.3.3.6
   O2-c0 + Myristoyl-CoA-c0 => H2O2-c0 + (2E)-Tetradecenoyl-CoA-c0  (cytosol)
   Genes: NZ_KI912532_1_343137_344297

28. acyl-CoA oxidase (dodecanoyl-CoA), peroxisomal, EC 1.3.3.6
   O2-c0 + Lauroyl-CoA-c0 => H2O2-c0 + (2E)-Dodecenoyl-CoA-c0  (cytosol)
   Genes: NZ_KI912532_1_343137_344297

29. acyl-CoA oxidase (decanoyl-CoA), peroxisomal, EC 1.3.3.6
   O2-c0 + Decanoyl-CoA-c0 => H2O2-c0 + (2E)-Decenoyl-CoA-c0  (cytosol)
   Genes: NZ_KI912532_1_343137_344297